Naphthalene degradation in Lactiplantibacillus plantarum
Subsystem of Lactobacillus plantarum strain Nizo2485 (Tjmoutinho/Lactobacillus), a genome-scale metabolic model of Lactiplantibacillus plantarum. It holds 7 reactions and 6 genes.
The model file names no subsystems; reactions are grouped by the subsystem or pathway that their identifiers have in BiGG, VMH, KEGG or MetaCyc, so a group may be only a fragment of its pathway.

1. rxn04723 (rxn04723_c), EC 1.2.1.-
   H2O + NAD + 3-Methylsalicylaldehyde ⇌ NADH + 2 H+ + 3-Methylsalicylate  (cytosol)
   Genes: 1590_._204_._peg_._3065

2. (2-naphthyl)methanol:NAD+ oxidoreductase (rxn04736_c), EC 1.1.1.1
   NAD + (2-Naphthyl)methanol ⇌ NADH + H+ + 2-Naphthaldehyde  (cytosol)
   Genes: 1590_._204_._peg_._1080 or 1590_._204_._peg_._1650 or 1590_._204_._peg_._2749 or 1590_._204_._peg_._2900 or 1590_._204_._peg_._413

3. rxn04737 (rxn04737_c), EC 1.2.1.-
   H2O + NAD + 2-Naphthaldehyde ⇌ NADH + 2 H+ + 2-Naphthoic acid  (cytosol)
   Genes: 1590_._204_._peg_._3065

4. salicylaldehyde:NAD+ oxidoreductase (rxn02107_c), EC 1.2.1.-, 1.2.1.65
   H2O + NAD + Salicylaldehyde ⇌ NADH + 2 H+ + SALC  (cytosol)
   Genes: 1590_._204_._peg_._3065

5. 1-hydroxymethylnaphthalene:NAD+ oxidoreductase (rxn04726_c), EC 1.1.1.1
   NAD + 1-Naphthalenemethanol ⇌ NADH + H+ + 1-Naphthaldehyde  (cytosol)
   Genes: 1590_._204_._peg_._1080 or 1590_._204_._peg_._1650 or 1590_._204_._peg_._2749 or 1590_._204_._peg_._2900 or 1590_._204_._peg_._413

6. rxn04727 (rxn04727_c), EC 1.2.1.-
   H2O + NAD + 1-Naphthaldehyde ⇌ NADH + 2 H+ + 1-Naphthoic acid  (cytosol)
   Genes: 1590_._204_._peg_._3065

7. rxn04744 (rxn04744_c), EC 1.2.1.-
   H2O + NAD + 4-Hydroxymethylsalicylaldehyde ⇌ NADH + 2 H+ + 4-Hydroxymethylsalicylate  (cytosol)
   Genes: 1590_._204_._peg_._3065

Genes: 1590_._204_._peg_._3065, 1590_._204_._peg_._1080, 1590_._204_._peg_._1650, 1590_._204_._peg_._2749, 1590_._204_._peg_._2900, 1590_._204_._peg_._413